Geobacter metallireducens GS-15 (matthiaskoenig/cy3sbml): Glycolysis / Gluconeogenesis
Organism: Geobacter metallireducens GS-15
18 reactions.
The model file names no subsystems; reactions are grouped by the subsystem or pathway that their identifiers have in BiGG, VMH, KEGG or MetaCyc, so a group may be only a fragment of its pathway.

1. enolase (ENO), EC 4.2.1.11
   D-Glycerate 2-phosphate <-> H2O + Phosphoenolpyruvate  (cytosol)

2. pyruvate kinase (PYK), EC 2.7.1.40
   Phosphoenolpyruvate + H+ + ADP -> Pyruvate + ATP  (cytosol)

3. pyruvate dehydrogenase (PDH), EC 1.2.1, 1.2.1.51, 1.2.4.1
   Pyruvate + Nicotinamide adenine dinucleotide + Coenzyme A -> Acetyl-CoA + CO2 + Nicotinamide adenine dinucleotide - reduced  (cytosol)

4. phosphoenolpyruvate synthase (PPS), EC 2.7.9.2
   Pyruvate + H2O + ATP -> Phosphate + Phosphoenolpyruvate + 2 H+ + AMP  (cytosol)

5. glycine-cleavage complex (GCCc), EC 1.8.1.4
   Nicotinamide adenine dinucleotide + M Dihydrolipolprotein - -> H+ + Nicotinamide adenine dinucleotide - reduced + M Lipoylprotein -  (cytosol)

6. hexokinase (D-glucose:ATP) (HEX1), EC 2.7.1.1, 2.7.1.2
   D-Glucose + ATP -> D-Glucose 6-phosphate + H+ + ADP  (cytosol)

7. glucose-6-phosphate isomerase (PGI), EC 5.3.1.9
   D-Glucose 6-phosphate <-> D-Fructose 6-phosphate  (cytosol)

8. phosphofructokinase (PFK), EC 2.7.1.11
   ATP + D-Fructose 6-phosphate -> H+ + ADP + D-Fructose 1,6-bisphosphate  (cytosol)

9. fructose-bisphosphate aldolase (FBA), EC 4.1.2.13
   D-Fructose 1,6-bisphosphate <-> Dihydroxyacetone phosphate + Glyceraldehyde 3-phosphate  (cytosol)

10. triose-phosphate isomerase (TPI), EC 5.3.1.1
   Dihydroxyacetone phosphate <-> Glyceraldehyde 3-phosphate  (cytosol)

11. glyceraldehyde-3-phosphate dehydrogenase (GAPD), EC 1.2.1.12, 1.2.1.59
   Phosphate + Nicotinamide adenine dinucleotide + Glyceraldehyde 3-phosphate <-> 3-Phospho-D-glyceroyl phosphate + H+ + Nicotinamide adenine dinucleotide - reduced  (cytosol)

12. phosphoglycerate kinase (PGK), EC 2.7.2.3
   ATP + 3-Phospho-D-glycerate <-> 3-Phospho-D-glyceroyl phosphate + ADP  (cytosol)

13. fructose-bisphosphatase (FBP), EC 3.1.3.11
   H2O + D-Fructose 1,6-bisphosphate -> Phosphate + D-Fructose 6-phosphate  (cytosol)

14. PEPCK
   Oxaloacetate + GTP -> CO2 + Phosphoenolpyruvate + GDP  (cytosol)

15. phosphoglycerate mutase (PGM), EC 5.4.2.1, 5.4.2.11, 5.4.2.12
   D-Glycerate 2-phosphate <-> 3-Phospho-D-glycerate  (cytosol)

16. glycogen phosphorylase (GLCP)
   Glycogen + Phosphate -> D-Glucose 1-phosphate  (cytosol)

17. glucose-1-phosphate adenylyltransferase (GLGC), EC 2.7.7.27
   H+ + ATP + D-Glucose 1-phosphate -> Diphosphate + ADPglucose  (cytosol)

18. glycogen synthase (ADPGlc) (GLCS1), EC 2.4.1.21
   ADPglucose -> Glycogen + H+ + ADP  (cytosol)